A KEGG organism pathway
Organism: Methanothermobacter sp. THM-2 (Prokaryotes > Archaea > Methanobacteriota > Methanothermobacter)
The steps and any description are KEGG's general ones. This genome's genes are matched to them by orthology.
Only part of this genome's gene assignments is listed here.

Genes
- FZP68_03115: GTP-binding protein [K03231]

Name of this pathway: Nucleocytoplasmic transport - Methanothermobacter sp. THM-2
KEGG pathway metj03013
Class: Genetic Information Processing > Translation
